Pathway: Fluorobenzoate degradation - Hydrogenobaculum sp. HO
KEGG pathway hho00364
Organism: Hydrogenobaculum sp. HO (Prokaryotes > Bacteria > Aquificota > Hydrogenobaculum)
The steps and any description are KEGG's general ones. This genome's genes are matched to them by orthology.
Class: Metabolism > Xenobiotics biodegradation and metabolism

[Reactions]
5-Fluoromuconolactone => 2-Maleylacetate. 5-Fluoromuconolactone + H2O <=> 2-Maleylacetate + Hydrofluoric acid (R08120, EC 3.1.1.45). Catalysed by carboxymethylenebutenolidase: HydHO_1198.
4-Fluoromuconolactone => 2-Maleylacetate. 4-Fluoromuconolactone + H2O <=> 2-Maleylacetate + Hydrofluoric acid (R08121, EC 3.1.1.45). Catalysed by carboxymethylenebutenolidase: HydHO_1198.
